One subsystem of Latilactobacillus_curvatus_ELA204033_testmultiplegenomes (TheMEMOLab/SalmonMicrobialGenomeAtlas_SMGA), a genome-scale metabolic model of Latilactobacillus curvatus: 6 reactions and 1 gene.

reaction | equation | compartment | EC | gene rule | PMID
acyl-[acyl-carrier-protein] synthetase (n-C14:0) | acyl carrier protein + ATP + tetradecanoate (n-C14:0) -> AMP + Myristoyl-ACP (n-C14:0ACP) + Diphosphate | cytosol | 6.2.1.20 | - | -
acyl-[acyl-carrier-protein] synthetase  (n-C14:1) | acyl carrier protein + ATP + tetradecenoate (n-C14:1) -> AMP + Diphosphate + cis-tetradec-7-enoyl-[acyl-carrier protein] (n-C14:1) | cytosol | 6.2.1.20 | Latilactobacillus_curvatus_ELA204033__testmultiplegenomes.RAST.CDS.1511 | -
acyl-[acyl-carrier-protein] synthetase  (n-C16:1) | acyl carrier protein + ATP + Hexadecenoate (n-C16:1) -> AMP + cis-hexadec-9-enoyl-[acyl-carrier protein] (n-C16:1) + Diphosphate | cytosol | - | Latilactobacillus_curvatus_ELA204033__testmultiplegenomes.RAST.CDS.1511 | -
acyl-[acyl-carrier-protein] synthetase  (n-C12:0) | acyl carrier protein + ATP + laurate -> AMP + Dodecanoyl-ACP (n-C12:0ACP) + Diphosphate | cytosol | 6.2.1. | Latilactobacillus_curvatus_ELA204033__testmultiplegenomes.RAST.CDS.1511 | -
3-hydroxy-myristoyl-ACP synthesis | Dodecanoyl-ACP (n-C12:0ACP) + 2 H+ + Malonyl-[acyl-carrier protein] + NADPH -> (R)-3-Hydroxytetradecanoyl-[acyl-carrier protein] + acyl carrier protein + CO2 + NADP+ | cytosol | - | - | -
acyl-[acyl-carrier-protein] synthetase  (n-C10:0) | acyl carrier protein + ATP + Decanoate (n-C10:0) -> AMP + Decanoyl-ACP (n-C10:0ACP) + Diphosphate | cytosol | 6.2.1.20 | Latilactobacillus_curvatus_ELA204033__testmultiplegenomes.RAST.CDS.1511 | -

Subsystem: Fatty acid synthesis